AGORA2 Helicobacter pylori GAM201Ai: genome-scale metabolic model of Helicobacter pylori GAM201Ai (version 2.01)
AGORA2 reconstructs the metabolism of human-associated microbes: drafts from KBase/ModelSEED refined with the DEMETER pipeline (Heinken et al. 2023, PMID 36658342).

The model has 1308 reactions, 1345 metabolites and 617 genes. Metabolites by compartment: cytoplasm 1125, extracellular 110, periplasm 110.
Reactions are grouped by the subsystem they have in other AGORA2 strains.

Subsystems (reactions, genes):
- Transport, periplasmatic: 211, 0
- Glycerophospholipid metabolism: 148, 34
- Exchange/demand reaction: 124, 104
- Fatty acid synthesis: 99, 6
- Nucleotide interconversion: 56, 27
- Cell wall biosynthesis: 36, 26
- Lipopolysaccharide biosynthesis: 31, 22
- Arginine and proline metabolism: 26, 32
- Folate metabolism: 26, 21
- Glycolysis/gluconeogenesis: 23, 23
- Xenobiotics metabolism: 23, 13
- Pentose phosphate pathway: 20, 16
- Ubiquinone and other terpenoid-quinone biosynthesis: 19, 8
- Peptide metabolism: 18, 3
- Glycine, serine, alanine, and threonine metabolism: 16, 18
- NAD metabolism: 16, 11
- Citric acid cycle: 15, 17
- Terpenoid backbone biosynthesis: 14, 9
- Valine, leucine, and isoleucine metabolism: 13, 7
- Methionine and cysteine metabolism: 13, 11
- Lysine metabolism: 12, 16
- Vitamin B6 metabolism: 12, 13
- Tryptophan metabolism: 12, 18
- Vitamin B2 metabolism: 12, 11
- Flavonoid, isoflavonoid, and polyphenol metabolism: 12, 8
- Pyrimidine catabolism: 11, 6
- Purine catabolism: 11, 8
- CoA synthesis: 11, 10
- Miscellaneous: 11, 24
- Pyruvate metabolism: 10, 19
- Vitamin B12 metabolism: 10, 1
- Aminosugar metabolism: 10, 11
- Alanine and aspartate metabolism: 10, 10
- Pyrimidine synthesis: 10, 11
- Phenylalanine metabolism: 10, 12
- Fructose and mannose metabolism: 10, 12
- Fatty acid oxidation: 9, 7
- Glutathione metabolism: 8, 6
- Propanoate metabolism: 8, 12
- Biotin metabolism: 8, 7
- Heme synthesis: 8, 8
- Glutamate metabolism: 7, 8
- Thiamine metabolism: 7, 10
- Tyrosine metabolism: 6, 8
- Respiration: 6, 6
- Beta-alanine metabolism: 5, 5
- Pentose and glucuronate interconversions: 5, 6
- Urea cycle: 5, 8
- Purine synthesis: 4, 4
- Nucleotide sugar metabolism: 4, 3
- Phenylpropanoid biosynthesis: 4, 2
- Drug metabolism: 4, 2
- Cholesterol metabolism: 4, 3
- O-glycan degradation: 4, 1
- Sulfur metabolism: 4, 5
- Vitamin A metabolism: 4, 6
- Unassigned: 4, 3
- Zeatin biosynthesis: 3, 3
- Nucleotide salvage pathway: 3, 3
- N-glycan degradation: 3, 3
- Galactose metabolism: 3, 7
- Tetrahydrobiopterin metabolism: 3, 2
- Glyoxylate and dicarboxylate metabolism: 3, 2
- Histidine metabolism: 3, 4
- Inositol phosphate metabolism: 3, 4
- ROS detoxification: 3, 6
- Chlorocyclohexane and chlorobenzene degradation: 2, 1
- Aminobenzoate degradation: 2, 2
- Atrazine degradation: 2, 2
- Oxidative phosphorylation: 2, 3
- Squalene and cholesterol synthesis: 2, 3
- Methane metabolism: 2, 1
- Bile acid metabolism: 2, 0
- tRNA Charging: 2, 3
- Selenoamino acid metabolism: 2, 2
- Taurine and hypotaurine metabolism: 2, 4
- Histone phosphorylation: 2, 4
- Limonene and pinene degradation: 2, 2
- Others: 2, 2
- Ascorbate and aldarate metabolism: 1, 2
- Benzoate degradation: 1, 1
- Butanoate metabolism: 1, 1
- Carbon fixation pathways in prokaryotes: 1, 2
- Plant polysaccharide degradation: 1, 1
- Steroid metabolism: 1, 1
- Transport, extracellular: 1, 0
- C5-branched dibasic acid metabolism: 1, 2
- Geraniol degradation: 1, 2
- Sphingolipid metabolism: 1, 1
- Naphthalene degradation: 1, 1
- Cyanoamino acid metabolism: 1, 2
- Isoquinoline alkaloid biosynthesis: 1, 1
- CoA catabolism: 1, 1
- Bile acid synthesis: 1, 3
- Reactions with no subsystem: 1, 0